Alanine, aspartate and glutamate metabolism in Escherichia coli O26:H11 str. 11368
Subsystem of Escherichia_23 (cgj-tang/MAMBO_MCMC_run), a genome-scale metabolic model of Escherichia coli O26:H11 str. 11368. It holds 20 reactions and 25 genes.
The model file names no subsystems; reactions are grouped by the subsystem or pathway that their identifiers have in BiGG, VMH, KEGG or MetaCyc, so a group may be only a fragment of its pathway.

reaction | equation | compartment | EC | gene rule | PMID
N-Acetyl-L-aspartate amidohydrolase | H2O + N-Acetyl-L-aspartate ⇌ Acetate + L-Aspartate | cytosol_0 | 3.5.1.15 | fig|573235.3.peg.2583 | -
L-Aspartic acid:oxygen oxidoreductase (deaminating) | H2O + O2 + L-Aspartate → NH3 + H2O2 + Oxaloacetate | cytosol_0 | 1.4.3.16, 1.4.3.2 | fig|573235.3.peg.3693 | -
L-Aspartate:2-oxoglutarate aminotransferase | 2-Oxoglutarate + L-Aspartate ⇌ L-Glutamate + Oxaloacetate | cytosol_0 | 2.6.1.1 | fig|573235.3.peg.1080 | -
L glutamine D fructose 6 phosphate isomerase deaminating | L-Glutamine + D-fructose-6-phosphate ⇌ L-Glutamate + D-Glucosamine phosphate | cytosol_0 | 2.6.1.16 | (fig|573235.3.peg.4994) or (fig|573235.3.peg.3346) | -
S 1 pyrroline 5 carboxylate NAD oxidoreductase | 2 H2O + NAD + 1-Pyrroline-5-carboxylate ⇌ NADH + L-Glutamate + H+ | cytosol_0 | 1.5.1.12 | fig|573235.3.peg.1276 | -
4-Aminobutanoate:2-oxoglutarate aminotransferase | 2-Oxoglutarate + GABA ⇌ L-Glutamate + 4-Oxobutanoate | cytosol_0 | 2.6.1.19 | (fig|573235.3.peg.3803) or (fig|573235.3.peg.1900) | -
L-Glutamate:ammonia ligase (ADP-forming) | ATP + NH3 + L-Glutamate → ADP + Phosphate + L-Glutamine + H+ | cytosol_0 | 6.3.1.2 | fig|573235.3.peg.4857 | -
L-aspartate:L-glutamine amido-ligase (AMP-forming) | H2O + ATP + L-Aspartate + L-Glutamine → PPi + AMP + L-Glutamate + 2 H+ + L-Asparagine | cytosol_0 | 6.3.5.4 | fig|573235.3.peg.749 | -
L-Glutamate:NADP+ oxidoreductase (deaminating) | H2O + NADP + L-Glutamate ⇌ NADPH + NH3 + 2-Oxoglutarate + H+ | cytosol_0 | 1.4.1.3, 1.4.1.4 | fig|573235.3.peg.2575 | -
L-Glutamate:NADP+ oxidoreductase (transaminating) | NADP + 2 L-Glutamate ⇌ NADPH + 2-Oxoglutarate + L-Glutamine + H+ | cytosol_0 | 1.4.1.13 | ((fig|573235.3.peg.4420) or (fig|573235.3.peg.3724)) and (fig|573235.3.peg.4419) | -
L-Glutamine amidohydrolase | H2O + L-Glutamine → NH3 + L-Glutamate | cytosol_0 | 3.5.1.2, 3.5.1.38, 6.3.5.4 | (fig|573235.3.peg.2159) or (fig|573235.3.peg.529) | -
L glutamate 1 carboxy lyase 4 aminobutanoate forming | L-Glutamate + H+ → CO2 + GABA | cytosol_0 | 4.1.1.15 | (fig|573235.3.peg.2125) or (fig|573235.3.peg.4723) | -
L-Asparagine amidohydrolase | H2O + L-Asparagine → NH3 + L-Aspartate | cytosol_0 | 3.5.1.1, 3.5.1.38 | fig|573235.3.peg.4150 | -
L-Aspartate:ammonia ligase (AMP-forming) | ATP + NH3 + L-Aspartate → PPi + AMP + 2 H+ + L-Asparagine | cytosol_0 | 6.3.1.1, 6.3.5.4 | fig|573235.3.peg.4978 | -
L-Citrulline:L-aspartate ligase (AMP-forming) | ATP + L-Aspartate + Citrulline ⇌ PPi + AMP + 2 H+ + L-Argininosuccinate | cytosol_0 | 6.3.4.5 | fig|573235.3.peg.4379 | -
2 Nomega L argininosuccinate arginine lyase fumarate forming | L-Argininosuccinate ⇌ L-Arginine + Fumarate | cytosol_0 | 4.3.2.1 | fig|573235.3.peg.5230 | -
L-Aspartate ammonia-lyase | L-Aspartate ⇌ NH3 + Fumarate | cytosol_0 | 3.5.1.38, 4.3.1.1 | fig|573235.3.peg.5477 | -
Succinate-semialdehyde:NADP+ oxidoreductase | H2O + NADP + 4-Oxobutanoate → NADPH + Succinate + 2 H+ | cytosol_0 | 1.2.1.16, 1.2.1.79 | fig|573235.3.peg.2160 | -
Succinate-semialdehyde:NAD+ oxidoreductase | H2O + NAD + 4-Oxobutanoate → NADH + Succinate + 2 H+ | cytosol_0 | 1.2.1.16, 1.2.1.24 | fig|573235.3.peg.2160 | -
Carbon dioxide ammonia ligase ADP forming carbamate phosphorylating | H2O + 2 ATP + CO2 + NH3 ⇌ 2 ADP + Phosphate + 3 H+ + Carbamoylphosphate | cytosol_0 | 6.3.4.16, 6.3.4.16- | fig|573235.3.peg.3937 | -